MODELID_2795088 (MelanieFerreira/projeto): Pyrimidine Catabolism
Organism: Homo sapiens
7 reactions and 7 genes.

reaction | equation | compartment | EC | gene rule | PMID
_2-deoxy-D-ribose 1-phosphate phosphorylase | 2-Deoxy-D-ribose 1-phosphate + H2O -> Phosphate + Deoxyribose | cytosol | 3.1.3.10 | - | -
dCMP deaminase | H+ + dCMP + H2O <-> dUMP + Ammonium | cytosol | 3.5.4.12 | DCTD | -
_5'-nucleotidase (dUMP) | dUMP + H2O -> Phosphate + Deoxyuridine | cytosol | 3.1.3.5 | NT5C | -
_5'-nucleotidase (CMP) | CMP + H2O -> Phosphate + Cytidine | cytosol | 3.1.3.5 | NT5C3A | -
cytidine deaminase | H+ + Cytidine + H2O -> Uridine + Ammonium | cytosol | 3.5.4.5 | CDA or AICDA | -
pyrimidine-nucleoside phosphorylase (uracil) | Uridine + Phosphate <-> Uracil + alpha-D-Ribose 1-phosphate | cytosol | 2.4.2.2 | (UPP1 or UPP2) or UPP1 | -
_5'-nucleotidase (UMP) | H2O + UMP -> Uridine + Phosphate | cytosol | 3.1.3.5 | NT5C3A | -

Genes: DCTD, NT5C3A, NT5C, CDA, AICDA, UPP1, UPP2